One subsystem of testModelManipulation (opencobra/cobratoolbox), a genome-scale metabolic model of Escherichia coli str. K-12 substr. MG1655: 5 reactions and 7 genes.

1. Glyoxalate carboligase, EC 4.1.1.47
   2 Glyoxylate + H+ => 2-Hydroxy-3-oxopropanoate + CO2  (cytosol)
   Genes: gcl

2. TRSAR
   2-Hydroxy-3-oxopropanoate + H+ + NADH => (R)-Glycerate + NAD+  (cytosol)
   Genes: garR or glxR

3. Glycerate kinase, EC 2.7.1.31
   ATP C10H12N5O13P3 + (R)-Glycerate => 3-Phospho-D-glycerate + ADP C10H12N5O10P2 + H+  (cytosol)
   Genes: glxK or garK

4. Glycolate dehydrogenase (NAD), EC 1.1.1.26, 1.1.1.29, 1.1.1.79
   Glyoxylate + H+ + NADH => Glycolate C2H3O3 + NAD+  (cytosol)
   Genes: ghrB or ghrA

5. Glycolate dehydrogenase (NADP), EC 1.1.1.79
   Glyoxylate + H+ + NADPH => Glycolate C2H3O3 + NADP+  (cytosol)
   Genes: ghrA or ghrB

Genes: gcl, glxK, garK, ghrB, ghrA, garR, glxR

Subsystem: Glyoxylate Metabolism